1305734.0 (lanl/friendlyNets): Glycolysis / Gluconeogenesis
Organism: Polaromonas sp. EUR3 1.2.1
17 reactions and 30 genes.
The model file names no subsystems; reactions are grouped by the subsystem or pathway that their identifiers have in BiGG, VMH, KEGG or MetaCyc, so a group may be only a fragment of its pathway.

1. D-Glyceraldehyde-3-phosphate:NAD+ oxidoreductase(phosphorylating) (rxn00781_c0), EC 1.2.1.12, 1.2.1.59
   NAD + Phosphate + Glyceraldehyde3-phosphate ⇌ 1,3-Bisphospho-D-glycerate + NADH + H+  (cytosol)
   Genes: MCZ8256568.1 or MCZ8254783.1

2. ATP:3-phospho-D-glycerate 1-phosphotransferase (rxn01100_c0), EC 2.7.2.3
   3-Phosphoglycerate + ATP ⇌ ADP + 1,3-Bisphospho-D-glycerate  (cytosol)
   Genes: MCZ8256242.1

3. GTP:oxaloacetate carboxy-lyase (adding GTP;phosphoenolpyruvate-forming) (rxn00305_c0), EC 4.1.1.32
   Oxaloacetate + GTP → CO2 + GDP + Phosphoenolpyruvate  (cytosol)
   Genes: MCZ8257343.1 or MCZ8256161.1

4. beta-D-Glucose 6-phosphate ketol-isomerase (rxn02380_c0), EC 5.3.1.9
   beta-D-Glucose 6-phosphate ⇌ D-fructose-6-phosphate  (cytosol)
   Genes: MCZ8255435.1 or MCZ8255978.1

5. (S)-Lactate:NAD+ oxidoreductase (rxn00499_c0), EC 1.1.1.27
   NAD + L-Lactate ⇌ NADH + Pyruvate + H+  (cytosol)
   Genes: MCZ8254801.1

6. ATP:pyruvate 2-O-phosphotransferase (rxn00148_c0), EC 2.7.1.40
   ATP + Pyruvate → ADP + Phosphoenolpyruvate + H+  (cytosol)
   Genes: MCZ8256243.1

7. pyruvate:thiamin diphosphate acetaldehydetransferase (decarboxylating) (rxn00011_c0), EC 1.2.4.1, 2.2.1.6, 4.1.1.1
   Pyruvate + TPP + H+ → CO2 + 2-Hydroxyethyl-ThPP  (cytosol)
   Genes: MCZ8255215.1 or MCZ8254146.1 or MCZ8254114.1 or MCZ8257547.1

8. 2-(alpha-Hydroxyethyl)thiamine diphosphate:lipoamide (rxn02342_c0), EC 1.2.4.1
   Lipoamide + 2-Hydroxyethyl-ThPP ⇌ TPP + S-Acetyldihydrolipoamide  (cytosol)
   Genes: MCZ8254146.1 or MCZ8254114.1 or MCZ8257547.1

9. acetyl-CoA:enzyme N6-(dihydrolipoyl)lysine S-acetyltransferase (rxn01871_c0), EC 2.3.1.12
   Acetyl-CoA + Dihydrolipoamide ⇌ CoA + S-Acetyldihydrolipoamide  (cytosol)
   Genes: MCZ8254147.1

10. D-glyceraldehyde-3-phosphate aldose-ketose-isomerase (rxn00747_c0), EC 5.3.1.1
   Glyceraldehyde3-phosphate ⇌ Glycerone-phosphate  (cytosol)
   Genes: MCZ8257904.1

11. 2-Phospho-D-glycerate 2,3-phosphomutase (rxn01106_c0), EC 5.4.2.1, 5.4.2.11, 5.4.2.12
   2-Phospho-D-glycerate ⇌ 3-Phosphoglycerate  (cytosol)
   Genes: MCZ8254112.1

12. Ethanol:NAD+ oxidoreductase (rxn00543_c0), EC 1.1.1.1, 1.1.1.71
   Ethanol + NAD ⇌ NADH + H+ + Acetaldehyde  (cytosol)
   Genes: MCZ8254844.1 or MCZ8254271.1 or MCZ8257734.1

13. Acetaldehyde:NAD+ oxidoreductase (rxn00506_c0), EC 1.2.1.3, 1.2.1.5
   H2O + NAD + Acetaldehyde → Acetate + NADH + 2 H+  (cytosol)
   Genes: MCZ8256634.1 or MCZ8257038.1 or MCZ8256542.1 or MCZ8256226.1 or MCZ8254123.1

14. Acetate:CoA ligase (AMP-forming) (rxn00175_c0), EC 6.2.1.1
   ATP + CoA + Acetate → PPi + AMP + Acetyl-CoA + H+  (cytosol)
   Genes: MCZ8258275.1

15. Acetaldehyde:NADP+ oxidoreductase (rxn00507_c0), EC 1.2.1.3, 1.2.1.4, 1.2.1.5
   H2O + NADP + Acetaldehyde ⇌ NADPH + Acetate + 2 H+  (cytosol)
   Genes: MCZ8255787.1 or MCZ8256800.1

16. alpha-D-Glucose 1-phosphate 1,6-phosphomutase (rxn00704_c0), EC 5.4.2.2, 5.4.2.5
   Glucose-1-phosphate ⇌ D-glucose-6-phosphate  (cytosol)
   Genes: MCZ8257814.1

17. D-glucose 1-epimerase (rxn01171_c0), EC 5.1.3.3
   D-Glucose ⇌ beta-D-Glucose  (cytosol)
   Genes: MCZ8256900.1 or MCZ8258308.1

Genes: MCZ8254146.1, MCZ8254114.1, MCZ8257547.1, MCZ8256243.1, MCZ8256568.1, MCZ8254783.1, MCZ8256634.1, MCZ8257038.1, MCZ8256542.1, MCZ8256226.1, MCZ8254123.1, MCZ8257343.1, MCZ8256161.1, MCZ8255435.1, MCZ8255978.1, MCZ8254801.1, MCZ8257904.1, MCZ8254147.1, MCZ8256242.1, MCZ8254112.1, MCZ8254844.1, MCZ8254271.1, MCZ8257734.1, MCZ8255215.1, MCZ8258275.1, MCZ8257814.1, MCZ8255787.1, MCZ8256800.1, MCZ8256900.1, MCZ8258308.1